# Phospholipid Biosynthesis CL(18:1(9Z)/16:0/14:0/14:0) (SMP0121905, PW123213)

Organism: Pseudomonas aeruginosa
Category: Metabolite Pathway / Metabolic
Propagated by homology from SMP0001595

## Reactions and transport
1. Dihydroxyacetone phosphate + Hydrogen Ion + NADPH => NADP + Glycerol 3-phosphate; catalysed by glycerol-3-phosphate dehydrogenase (aerobic); EC 1.1.1.94
2. CDP-DG(14:0/14:0) + Glycerol 3-phosphate => Cytidine monophosphate + Hydrogen Ion + PGP(14:0/14:0); EC 2.7.8.5
3. Water + PGP(14:0/14:0) => PG(14:0/14:0) + Phosphate; catalysed by phosphatidylglycerophosphatase
4. PG(14:0/14:0) + PG(18:1(9Z)/16:0) => Glycerol + CL(18:1(9Z)/16:0/14:0/14:0); catalysed by cardiolipin synthase (clsA); EC 2.7.8.-
5. acyl-[acp] + Glycerol 3-phosphate => a holo-[acyl-carrier protein] + LPA(18:1(9Z)/0:0); catalysed by Glycerol-3-phosphate acyltransferase (plsB); EC 2.3.1.15
6. LPA(18:1(9Z)/0:0) + acyl-[acp] => a holo-[acyl-carrier protein] + PA(18:1(9Z)/16:0); EC 2.3.1.51
7. PA(18:1(9Z)/16:0) + Cytidine triphosphate + Hydrogen Ion => CDP-DG(18:1(9Z)/16:0) + Pyrophosphate
8. CDP-DG(18:1(9Z)/16:0) + L-Serine => Cytidine monophosphate + Hydrogen Ion + PS(18:1(9Z)/16:0)
9. Hydrogen Ion + PS(18:1(9Z)/16:0) => PE(18:1(9Z)/16:0) + Carbon dioxide; catalysed by Phosphatidylserine decarboxylase proenzyme (psd)
10. PE(18:1(9Z)/16:0) + PG(14:0/14:0) => Ethanolamine + CL(18:1(9Z)/16:0/14:0/14:0)
11. LPA(18:1(9Z)/0:0) + Palmityl-CoA => Coenzyme A + PA(18:1(9Z)/16:0)
12. Oleoyl-CoA + Glycerol 3-phosphate => Coenzyme A + LPA(18:1(9Z)/0:0); catalysed by Glycerol-3-phosphate acyltransferase (plsB)

## Linked pathways
Glycolysis and Pyruvate Dehydrogenase (SMP0000807) via Dihydroxyacetone phosphate

## Proteins
Cardiolipin synthase A (clsA, B7V5T6); acyl-[acp]; Phosphatidylserine decarboxylase proenzyme (psd, A6VD70); Glycerol-3-phosphate acyltransferase (plsB, B7V2U0)

## Metabolites
CDP-DG(14:0/14:0); CDP-DG(18:1(9Z)/16:0); CL(18:1(9Z)/16:0/14:0/14:0); Carbon dioxide; Coenzyme A; Cytidine monophosphate; Cytidine triphosphate; Dihydroxyacetone phosphate; Ethanolamine; Glycerol; Glycerol 3-phosphate; Hydrogen Ion; L-Serine; LPA(18:1(9Z)/0:0); NADP; NADPH; Oleoyl-CoA; PA(18:1(9Z)/16:0); PE(18:1(9Z)/16:0); PG(14:0/14:0); PG(18:1(9Z)/16:0); PGP(14:0/14:0); PS(18:1(9Z)/16:0); Palmityl-CoA; Phosphate; Pyrophosphate; Water; a holo-[acyl-carrier protein]

## Summary
Phospholipids are membrane components in P. aeruginosa. All phospholipids contain sn-glycerol-3-phosphate esterified with fatty acids at the sn-1 and sn-2 positions. The reaction starts from a glycerone phosphate (dihydroxyacetone phosphate) produced in glycolysis. The glycerone phosphate is transformed into an sn-glycerol 3-phosphate (glycerol 3 phosphate) by NADPH-driven glycerol-3-phosphate dehydrogenase. sn-Glycerol 3-phosphate is transformed to a 1-acyl-sn-glycerol 3-phosphate (lysophosphatidic acid). This can be achieved by an sn-glycerol-3-phosphate acyltransferase that interacts either with a long-chain acyl-CoA or with an acyl-[acp]. The 1-acyl-sn-glycerol 3-phosphate is transformed into a 1,2-diacyl-sn-glycerol 3-phosphate (phosphatidic acid) through a 1-acylglycerol-3-phosphate O-acyltransferase. This compound is then converted into a CPD-diacylglycerol through a CTP phosphatidate cytididyltransferase. CPD-diacylglycerol can be transformed either into an L-1-phosphatidylserine or an L-1-phosphatidylglycerol-phosphate through a phosphatidylserine synthase or a phosphatidylglycerophosphate synthase, respectively. The L-1-phosphatidylserine transforms into L-1-phosphatidylethanolamine through a phosphatidylserine decarboxylase. On the other hand, L-1-phosphatidylglycerol-phosphate gets transformed into an L-1-phosphatidyl-glycerol through a phosphatidylglycerophosphatase. These 2 products combine to produce a cardiolipin and an ethanolamine. The L-1 phosphatidyl-glycerol can also interact with cardiolipin synthase resulting in a glycerol and a cardiolipin.

## References
PMID 17038190, PMID 28767643, PMID 8654980, PMID 10984043, PMID 19047519